AGORA2 Streptococcus parasanguinis FW213: Pyrimidine catabolism
Organism: Streptococcus parasanguinis FW213
15 reactions and 18 genes.

reaction | equation | compartment | EC | gene rule | PMID
DCMPDAi: dCMP deaminase irreversible | dCMP + H2O + H+ -> dUMP + Ammonium | cytosol | - | SPAF_RS04370 | -
NTD1: 5-Nucleotidase (dUMP) | dUMP + H2O -> Deoxyuridine + phosphate | cytosol | 3.1.3.5, 3.1.3.89 | WP_041826438.1 or SPAF_RS08475 or WP_041826509.1 | -
DCTPAH: dCTP aminohydrolase (dUMP-forming) | dCTP + 2 H2O -> dUMP + Ammonium + Diphosphate | cytosol | - | SPAF_RS06195 or WP_014713450.1 or WP_014712962.1 | -
DHORDnad: NAD dependent dihydoorotic acid dehydrogenase | (S)-dihydroorotate + NAD+ -> H+ + NADH + Orotate | cytosol | - | 1114965.3.916_10.peg | -
DUTPDP: DUTP Diphosphatase | dUTP + H2O -> dUMP + H+ + Diphosphate | cytosol | 3.6.1.-, 3.6.1.23, 3.6.1.9 | (SPAF_RS09565 or WP_009731797.1) or (SPAF_RS02740 or WP_013904699.1) | -
NTD2: 5-Nucleotidase (UMP) | H2O + UMP -> phosphate + Uridine | cytosol | 3.1.3.5 | WP_041826509.1 or SPAF_RS08475 or WP_041826438.1 | -
PYNP2r: Pyrimidine-Nucleoside Phosphorylase (Uracil) | phosphate + Uridine <-> alpha-D-Ribose 1-phosphate + uracil | cytosol | 2.4.2.2, 2.4.2.3 | (WP_014713452.1 or SPAF_RS06205) or SPAF_RS08145 | -
PYNP1r: pyrimidine nucleoside phosphorylase cytosine | cytosine + alpha-D-Ribose 1-phosphate <-> Cytidine + phosphate | cytosol | 2.4.2.2 | SPAF_RS06205 or WP_014713452.1 | -
CYTD: Cytidine Deaminase | Cytidine + H2O + H+ -> Ammonium + Uridine | cytosol | 3.5.4.5 | (WP_014713450.1 or WP_014712962.1 or SPAF_RS06195) or SPAF_RS03215 | -
NTD3: 5-Nucleotidase (dCMP) | dCMP + H2O -> Deoxycytidine + phosphate | cytosol | 3.1.3.5, 3.1.3.89 | WP_041826438.1 or SPAF_RS08475 or WP_041826509.1 | -
DCYTD: Deoxycytidine Deaminase | Deoxycytidine + H2O + H+ -> Deoxyuridine + Ammonium | cytosol | 3.5.4.5 | (SPAF_RS06195 or WP_014713450.1 or WP_014712962.1) or SPAF_RS03215 | -
NTD4: 5-Nucleotidase (CMP) | CMP + H2O -> Cytidine + phosphate | cytosol | 3.1.3.5, 3.1.3.91 | SPAF_RS08475 or WP_041826509.1 or WP_041826438.1 | -
NTD5: 5-Nucleotidase (dTMP) | dTMP + H2O -> phosphate + Thymidine | cytosol | 3.1.3.35, 3.1.3.5, 3.1.3.89 | WP_041826438.1 or SPAF_RS08475 or WP_041826509.1 | -
r0236: 5, 6-Dihydrouracil:NAD+ Oxidoreductase | 5,6-dihydrouracil + NAD+ -> H+ + NADH + uracil | cytosol | 1.3.1.1 | SPAF_RS04470 or WP_041826280.1 | -
r0330: 5, 6-Dihydrothymine:NAD+ Oxidoreductase | H+ + NADH + Thymine -> 5,6-dihydrothymine + NAD+ | cytosol | 1.3.1.1 | WP_041826280.1 or SPAF_RS04470 | -

Genes: WP_014713450.1, WP_014712962.1, SPAF_RS06195, SPAF_RS03215, SPAF_RS04370, 1114965.3.916_10.peg, SPAF_RS09565, WP_009731797.1, SPAF_RS02740, WP_013904699.1, WP_041826438.1, SPAF_RS08475, WP_041826509.1, SPAF_RS06205, WP_014713452.1, SPAF_RS08145, SPAF_RS04470, WP_041826280.1